Shewanella frigidimarina NCIMB 400 (ModelSEED/ProjectNotebooks): Riboflavin metabolism
Organism: Shewanella frigidimarina NCIMB 400
9 reactions and 9 genes.
The model file names no subsystems; reactions are grouped by the subsystem or pathway that their identifiers have in BiGG, VMH, KEGG or MetaCyc, so a group may be only a fragment of its pathway.

reaction | equation | compartment | EC | gene rule | PMID
GTP 7,8-8,9-dihydrolase (pyrophosphate-forming) | 3 H2O + GTP -> Formate + 2,5-Diamino-6-(5'-phosphoribosylamino)-4-pyrimidineone + PPi + H+ | cytosol | 3.5.4.25 | peg_2344 or peg_988 | -
2,5-Diamino-6-hydroxy-4-(5-phosphoribosylamino)-pyrimidine | 2,5-Diamino-6-(5'-phosphoribosylamino)-4-pyrimidineone + H2O + H+ -> NH3 + 5-Amino-6--5-phosphoribosylaminouracil | cytosol | 3.5.4.26 | peg_986 | -
5-amino-6-(5-phosphoribitylamino)uracil:NADP+ 1'-oxidoreductase | 5-Amino-6--5-phosphoribitylaminouracil + NADP <-> NADPH + H+ + 5-Amino-6--5-phosphoribosylaminouracil | cytosol | 1.1.1.193 | peg_986 | -
pyrimidine phosphatase | H2O + 5-Amino-6--5-phosphoribitylaminouracil -> Phosphate + H+ + 4--1-D-Ribitylamino-5-aminouracil | cytosol | 3.1.3.-, 3.1.3.104 | GAP | -
6,7-Dimethyl-8-(1-D-ribityl)lumazine:6,7-dimethyl-8-(1-D-ribityl) | 3-4-dihydroxy-2-butanone4-phosphate + 4--1-D-Ribitylamino-5-aminouracil <-> 6-7-Dimethyl-8--1-D-ribityllumazine + 2 H2O + Phosphate + H+ | cytosol | 2.5.1.78 | peg_989 | -
6,7-Dimethyl-8-(1-D-ribityl)lumazine:6,7-dimethyl-8-(1-D-ribityl) | 2 6-7-Dimethyl-8--1-D-ribityllumazine -> Riboflavin + 4--1-D-Ribitylamino-5-aminouracil | cytosol | 2.5.1.9 | peg_1961 or peg_987 | -
ATP:riboflavin 5'-phosphotransferase | Riboflavin + ATP <-> FMN + ADP | cytosol | 2.7.1.26 | peg_2773 | -
ATP:FMN adenylyltransferase | ATP + FMN -> PPi + FAD | cytosol | 2.7.7.2 | peg_2773 | -
3,4-Dihydroxy-2-butanone 4-phosphate synthase | D-Ribulose5-phosphate -> Formate + 3-4-dihydroxy-2-butanone4-phosphate + H+ | cytosol | 4.1.99.12 | peg_3687 | -